TCA cycle periphery in Mus musculus
Subsystem of mitoMAP (conservative Mouse-GEM GPR patch) (james-os/Metabolic-pipeline), a genome-scale metabolic model of Mus musculus. It holds 9 reactions and 22 genes.

- (S)-Malate + NADP => CO2 + NADPH + Pyruvate in the mitochondrion. ME2m (S)-Malate + NADP+ --> Pyruvate + CO2 + NADPH + H+ (EC 1.1.1.40), encoded by (Me3 or ENSG00000151376) or Me2.
- ATP + HCO3- + Pyruvate => ADP + H + Oxaloacetate + Orthophosphate in the mitochondrion. PCm ATP + Pyruvate + HCO3- --> ADP + Orthophosphate + Oxaloacetate (EC 6.4.1.1), encoded by Pcx or ENSG00000173599.
- GTP + Oxaloacetate => CO2 + GDP + Phosphoenolpyruvate in the mitochondrion. PEPCKm GTP + Oxaloacetate --> GDP + Phosphoenolpyruvate + CO2 (EC 4.1.1.32), encoded by Pck2 or ENSG00000100889.
- 2-Oxoglutarate + L-Alanine <=> L-Glutamate + Pyruvate in the mitochondrion. r0081 L-Alanine + 2-Oxoglutarate --> Pyruvate + L-Glutamate, encoded by Gpt2 or ENSG00000166123.
- (S)-Malate + NAD => CO2 + NADH + Pyruvate in the mitochondrion. ME1m (S)-malate + NAD+ = pyruvate + CO(2) + NADH. (EC 1.1.1.38, 1.1.1.39), encoded by (Me2 or ENSG00000082212) or Me3.
- ATP + Citrate + CoA => Acetyl-CoA + ADP + Oxaloacetate + Orthophosphate in the mitochondrion. ACITLm mitoMap ATP + Citrate + CoA --> ADP + Orthophosphate + Acetyl-CoA + Oxaloacetate, encoded by Acly or Acly.
- ATP + GDP <=> ADP + GTP in the mitochondrion. NDPK1m ATP + GDP --> ADP + GTP (EC 2.7.4.6), encoded by ((Nme4 or Nme4) or Nme3) or Nme6.
- Proton Motive Force [cytosol] + H [cytosol] + NADH [mitochondrion] + NADP [mitochondrion] => Proton Motive Force [mitochondrion] + H [mitochondrion] + NAD [mitochondrion] + NADPH [mitochondrion]. NNT mitoMap NADP+ + NADH --> NADPH + NAD+, encoded by (ENSMUSG00000116207 or Nnt) or ENSG00000112992.
- AMP + ATP <=> 2 ADP in the mitochondrion. ADK1m ATP + AMP --> 2 ADP (EC 2.7.4.3), encoded by (Ak2 or Ak3 or ENSG00000004455 or ENSG00000147853) or Ak4.